One subsystem of Bacteroides cellulosilyticus DSM 14838 (cgj-tang/MAMBO_MCMC_run), a genome-scale metabolic model of Bacteroides cellulosilyticus DSM 14838: 15 reactions and 5 genes.
The model file names no subsystems; reactions are grouped by the subsystem or pathway that their identifiers have in BiGG, VMH, KEGG or MetaCyc, so a group may be only a fragment of its pathway.

reaction | equation | compartment | EC | gene rule | PMID
Hydrolysis of L-alanyl-L-aspartate | L-alanyl-L-aspartate + H2O <=> L-alanine + L-aspartate(1-) | cytosol | 3.4.11.23 | 0000000.0.peg.2397 or 0000000.0.peg.2734 or 0000000.0.peg.3909 or 0000000.0.peg.4654 or 0000000.0.peg.698 | -
Hydrolysis of L-alanyl-L-glutamine | L-alanyl-L-glutamine + H2O <=> L-alanine + L-glutamine | cytosol | 3.4.11.23 | 0000000.0.peg.2397 or 0000000.0.peg.2734 or 0000000.0.peg.3909 or 0000000.0.peg.4654 or 0000000.0.peg.698 | -
Hydrolysis of L-alanyl-L-glutamate | L-alanyl-L-glutamate + H2O <=> L-alanine + L-glutamate(1-) | cytosol | 3.4.11.23 | 0000000.0.peg.2397 or 0000000.0.peg.2734 or 0000000.0.peg.3909 or 0000000.0.peg.4654 or 0000000.0.peg.698 | -
Hydrolysis of L-alanylglycine | L-alanylglycine + H2O <=> L-alanine + Glycine | cytosol | 3.4.11.23 | 0000000.0.peg.2397 or 0000000.0.peg.2734 or 0000000.0.peg.3909 or 0000000.0.peg.4654 or 0000000.0.peg.698 | -
Hydrolysis of L-alanyl-L-histidine | L-alanyl-L-histidine + H2O <=> L-alanine + L-histidine | cytosol | 3.4.11.23 | 0000000.0.peg.2397 or 0000000.0.peg.2734 or 0000000.0.peg.3909 or 0000000.0.peg.4654 or 0000000.0.peg.698 | -
Hydrolysis of L-alanyl-L-leucine | L-alanyl-L-leucine + H2O <=> L-alanine + L-leucine | cytosol | 3.4.11.23 | 0000000.0.peg.2397 or 0000000.0.peg.2734 or 0000000.0.peg.3909 or 0000000.0.peg.4654 or 0000000.0.peg.698 | -
Hydrolysis of L-alanyl-L-threonine | L-alanyl-L-threonine + H2O <=> L-alanine + L-threonine | cytosol | 3.4.11.23 | 0000000.0.peg.2397 or 0000000.0.peg.2734 or 0000000.0.peg.3909 or 0000000.0.peg.4654 or 0000000.0.peg.698 | -
Hydrolysis of L-methionyl-L-alanine | H2O + L-methionyl-L-alanine <=> L-alanine + L-methionine | cytosol | 3.4.11.23 | 0000000.0.peg.2397 or 0000000.0.peg.2734 or 0000000.0.peg.3909 or 0000000.0.peg.4654 or 0000000.0.peg.698 | -
Hydrolysis of Glycyl-L-methionine | Glycyl-L-methionine + H2O <=> Glycine + L-methionine | cytosol | 3.4.11.23 | 0000000.0.peg.2397 or 0000000.0.peg.2734 or 0000000.0.peg.3909 or 0000000.0.peg.4654 or 0000000.0.peg.698 | -
Hydrolysis of Glycyl-L-asparagine | Glycyl-L-asparagine + H2O <=> L-asparagine + Glycine | cytosol | 3.4.11.23 | 0000000.0.peg.2397 or 0000000.0.peg.2734 or 0000000.0.peg.3909 or 0000000.0.peg.4654 or 0000000.0.peg.698 | -
Hydrolysis of Glycyl-L-aspartate | Glycyl-L-aspartate + H2O <=> L-aspartate(1-) + Glycine | cytosol | 3.4.11.23 | 0000000.0.peg.2397 or 0000000.0.peg.2734 or 0000000.0.peg.3909 or 0000000.0.peg.4654 or 0000000.0.peg.698 | -
Hydrolysis of Glycyl-L-glutamine | Glycyl-L-glutamine + H2O <=> L-glutamine + Glycine | cytosol | 3.4.11.23 | 0000000.0.peg.2397 or 0000000.0.peg.2734 or 0000000.0.peg.3909 or 0000000.0.peg.4654 or 0000000.0.peg.698 | -
Hydrolysis of Glycyl-L-glutamate | Glycyl-L-glutamate + H2O <=> L-glutamate(1-) + Glycine | cytosol | 3.4.11.23 | 0000000.0.peg.2397 or 0000000.0.peg.2734 or 0000000.0.peg.3909 or 0000000.0.peg.4654 or 0000000.0.peg.698 | -
Hydrolysis of Glycyl-L-tyrosine | Glycyl-L-tyrosine + H2O <=> Glycine + L-tyrosine | cytosol | 3.4.11.23 | 0000000.0.peg.2397 or 0000000.0.peg.2734 or 0000000.0.peg.3909 or 0000000.0.peg.4654 or 0000000.0.peg.698 | -
Gly-Cys aminopeptidase | Gly-Cys + H2O => L-cysteine + Glycine | cytosol | - | 0000000.0.peg.2397 or 0000000.0.peg.2734 or 0000000.0.peg.3909 or 0000000.0.peg.4654 or 0000000.0.peg.698 | -

Genes: 0000000.0.peg.2397, 0000000.0.peg.2734, 0000000.0.peg.3909, 0000000.0.peg.4654, 0000000.0.peg.698

Subsystem: Peptide metabolism